One subsystem of 39777.9 (emmamglass/PATHGENN), a genome-scale metabolic model of Veillonella atypica: 3 reactions and 3 genes.
The model file names no subsystems; reactions are grouped by the subsystem or pathway that their identifiers have in BiGG, VMH, KEGG or MetaCyc, so a group may be only a fragment of its pathway.
Gene identifiers with a prefix, such as vat:B7L28_01080, appear to be sequence matches in KEGG and can belong to other species.

reaction | equation | compartment | EC | gene rule | PMID
ALAR | L-Alanine <=> D-Alanine | cytosol | 5.1.1.1 | vat:B7L28_01080 | -
ALAALAr | ATP + 2 D-Alanine => ADP + Phosphate + H+ + Ala-Ala | cytosol | 6.3.2.4 | vat:B7L28_05485 | -
D-Alanine Aminotransferase | 2-Oxoglutarate + D-Alanine <=> Pyruvate + D-Glutamate | cytosol | 2.6.1.21 | vat:B7L28_02230 | -

Subsystem: D-Alanine metabolism